Pathway: Biosynthesis of unsaturated fatty acids - Enterobacter hormaechei subsp. xiangfangensis
KEGG pathway exf01040
Organism: Enterobacter hormaechei subsp. xiangfangensis (Prokaryotes > Bacteria > Enterobacteria > Enterobacter)
The steps and any description are KEGG's general ones. This genome's genes are matched to them by orthology.
Class: Metabolism > Lipid metabolism

Reactions
  Palmitoyl-CoA => Hexadecanoic acid. Palmitoyl-CoA + H2O <=> CoA + Hexadecanoic acid (R01274, EC 3.1.2.2, 3.1.2.20, 3.1.2.-). Catalysed by acyl-CoA thioesterase I: BFV63_05270; acyl-CoA thioesterase II: BFV63_05030; acyl-CoA thioesterase: BFV63_12325.
